PWY-8328 in an organism or community that the file does not name
Subsystem of GCA_000024945.1 (dienerlab/2026_strain_course), a genome-scale metabolic model of an organism or community that the file does not name. It holds 3 reactions.

reaction | equation | compartment | EC | gene rule | PMID
rxn00175_c0: Acetate:CoA ligase (AMP-forming) | ATP + CoA + Acetate => PPi + H+ + AMP + Acetyl-CoA | cytosol | 6.2.1.1 | - | -
rxn00226_c0: ATP:acetate adenylyltransferase | ATP + Acetate => PPi + Acetyl adenylate | cytosol | 6.2.1.1 | - | -
rxn00176_c0: acetyl adenylate:CoA acetyltransferase | CoA + Acetyl adenylate => H+ + AMP + Acetyl-CoA | cytosol | 6.2.1.1 | - | -